Thiamine metabolism - Brevibacillus sp. WF146
KEGG pathway brew00730
Organism: Brevibacillus sp. WF146 (Prokaryotes > Bacteria > Bacilli > Brevibacillus)
Projected from a reference pathway through KEGG orthologs, so not all of it need apply to this organism.
Only part of this genome's gene assignments is listed here.
Class: Metabolism > Metabolism of cofactors and vitamins

## Reactions
- Thiamin monophosphate => Thiamin diphosphate. ATP + Thiamin monophosphate <=> ADP + Thiamin diphosphate (R00617, EC 2.7.4.16). Catalysed by thiamine-monophosphate kinase: thiL (A6764_21245).
